AGORA 1.03 Eubacterium hallii DSM 3353: genome-scale metabolic model of Eubacterium hallii DSM 3353
AGORA reconstructs the metabolism of human gut microbes semi-automatically (Magnusdottir et al. 2017, PMID 27893703).

The model has 1085 reactions, 986 metabolites and 672 genes. Metabolites by compartment: cytosol 869, extracellular space 117.

Subsystems (reactions, genes):
- Glycerophospholipid metabolism: 163, 20
- Exchange/demand reaction: 131, 116
- Transport, extracellular: 113, 84
- Fatty acid synthesis: 102, 11
- Nucleotide interconversion: 40, 22
- Vitamin B12 metabolism: 34, 20
- Lipopolysaccharide biosynthesis: 29, 1
- Glycolysis/gluconeogenesis: 27, 30
- Valine, leucine, and isoleucine metabolism: 25, 18
- Folate metabolism: 25, 13
- Cell wall biosynthesis: 22, 21
- Peptide metabolism: 18, 4
- Pyruvate metabolism: 16, 32
- Glycine, serine, alanine, and threonine metabolism: 15, 11
- Methionine and cysteine metabolism: 14, 16
- NAD metabolism: 14, 9
- Pentose phosphate pathway: 14, 28
- Arginine and proline metabolism: 13, 23
- Terpenoid backbone biosynthesis: 13, 9
- Phenylalanine metabolism: 13, 19
- Vitamin B2 metabolism: 12, 10
- Citric acid cycle: 12, 7
- Purine synthesis: 11, 10
- Pyrimidine synthesis: 11, 16
- Histidine metabolism: 11, 10
- Lysine metabolism: 10, 8
- Tryptophan metabolism: 10, 9
- CoA synthesis: 10, 8
- Aminosugar metabolism: 10, 13
- Vitamin B6 metabolism: 9, 6
- Fatty acid oxidation: 9, 5
- Thiamine metabolism: 8, 6
- Starch and sucrose metabolism: 8, 8
- Butanoate metabolism: 6, 3
- Urea cycle: 6, 7
- Alanine and aspartate metabolism: 6, 11
- Reactions with no subsystem: 6, 18
- Fructose and mannose metabolism: 6, 6
- Galactose metabolism: 6, 7
- Bile acid metabolism: 5, 3
- Purine catabolism: 5, 3
- Sulfur metabolism: 5, 7
- Heme synthesis: 5, 4
- Glutamate metabolism: 5, 8
- Tyrosine metabolism: 5, 2
- Propanoate metabolism: 4, 9
- Nucleotide salvage pathway: 4, 3
- Pyrimidine catabolism: 4, 3
- Plant polysaccharide degradation: 4, 0
- Biotin metabolism: 3, 4
- Cholesterol metabolism: 3, 2
- Glyoxylate and dicarboxylate metabolism: 3, 8
- Unassigned: 3, 3
- Nitrogen metabolism: 2, 1
- Nucleotide sugar metabolism: 2, 4
- tRNA Charging: 2, 2
- Pentose and glucuronate interconversions: 2, 3
- Tropane, piperidine and pyridine alkaloid biosynthesis: 1, 0
- Glutathione metabolism: 1, 4
- beta-Alanine metabolism: 1, 1
- Benzoate degradation: 1, 1
- Tetrahydrobiopterin metabolism: 1, 1
- Miscellaneous: 1, 0
- Squalene and cholesterol synthesis: 1, 1
- Oxidative phosphorylation: 1, 1
- Others: 1, 0
- Selenoamino acid metabolism: 1, 1
- ROS detoxification: 1, 5

Biomass reaction biomass536: 0.0078094 acyl carrier protein + 0.029088 Peptidoglycan polymer (n subunits) + 0.50006 L-alanine + 0.0078094 S-Adenosyl-L-methionine + 0.28827 L-argininium(1+) + 0.23468 L-asparagine + 0.23468 L-aspartate(1-) + 40.1701 ATP + 0.0078094 calcium(2+) + 0.0078094 Chloride + 0.0078094 Coenzyme A + 0.0078094 Co2+ + 0.029088 core oligosaccharide lipid A + 0.12988 CTP + 0.0078094 Cu2+ + 0.08898 L-cysteine + 0.011747 dATP + 0.011747 dCTP + 0.011747 dGTP + DNA replication + 0.011747 dTTP + 0.0078094 Flavin adenine dinucleotide oxidized + 0.0078094 Fe2+ + 0.0078094 Fe3+ + 0.25601 L-glutamine + 0.25601 L-glutamate(1-) + 0.5958 Glycine + 0.2091 GTP + 34.7965 Water + 0.092623 L-histidine + 0.28255 L-isoleucine + 0.0078094 potassium + 0.43866 L-leucine + 0.33355 L-lysinium(1+) + 0.14934 L-methionine + 0.0078094 magnesium + 0.0078094 Mn2+ + 0.0078094 Nicotinamide adenine dinucleotide + 0.0078094 Nicotinamide adenine dinucleotide phosphate + 0.18056 L-phenylalanine + 0.21543 L-proline + Protein biosynthesis + 0.0078094 Pyridoxal 5-phosphate + 0.0078094 Riboflavin + RNA transcription + 0.2097 L-serine + 0.0078094 sulfate + 0.24665 L-threonine + 0.055157 L-tryptophan + 0.13425 L-tyrosine + 0.029088 Undecaprenyl diphosphate + 0.14027 UTP + 0.4116 L-valine + 0.0078094 Zinc => 0.029088 Peptidoglycan polymer (n-1 subunits) + 40 ADP + 0.0078094 apoprotein + Produced biomass + 40 proton + 39.9922 hydrogenphosphate + 0.6024 Diphosphate